Cardiolipin Biosynthesis CL(18:1(9Z)/20:5(5Z,8Z,11Z,14Z,17Z)/14:0/22:5(7Z,10Z,13Z,16Z,19Z)) (PW298791)

Organism: Mus musculus
Category: Metabolic
Propagated by homology from PW217420

Summary
Cardiolipin (CL) is an important component of the inner mitochondrial membrane where it constitutes about 20% of the total lipid composition. It is essential for the optimal function of numerous enzymes that are involved in mitochondrial energy metabolism (Wikipedia). Cardiolipin biosynthesis occurs mainly in the mitochondria, but there also exists an alternative synthesis route for CDP-diacylglycerol that takes place in the endoplasmic reticulum. This second route may supplement this pathway. All membrane-localized enzymes are coloured dark green in the image. First, dihydroxyacetone phosphate (or glycerone phosphate) from glycolysis is used by the cytosolic enzyme glycerol-3-phosphate dehydrogenase [NAD(+)] to synthesize sn-glycerol 3-phosphate. Second, the mitochondrial outer membrane enzyme glycerol-3-phosphate acyltransferase esterifies an acyl-group to the sn-1 position of sn-glycerol 3-phosphate to form 1-acyl-sn-glycerol 3-phosphate (lysophosphatidic acid or LPA). Third, the enzyme 1-acyl-sn-glycerol-3-phosphate acyltransferase converts LPA into phosphatidic acid (PA or 1,2-diacyl-sn-glycerol 3-phosphate) by esterifying an acyl-group to the sn-2 position of the glycerol backbone. PA is then transferred to the inner mitochondrial membrane to continue cardiolipin synthesis. Fourth, magnesium-dependent phosphatidate cytidylyltransferase catalyzes the conversion of PA into CDP-diacylglycerol. Fifth, CDP-diacylglycerol--glycerol-3-phosphate 3-phosphatidyltransferase synthesizes phosphatidylglycerophosphate (PGP). Sixth, phosphatidylglycerophosphatase and protein-tyrosine phosphatase dephosphorylates PGP to form phosphatidylglycerol (PG). Last, cardiolipin synthase catalyzes the synthesis of cardiolipin by transferring a phosphatidyl group from a second CDP-diacylglycerol to PG. It requires a divalent metal cation cofactor.

Reactions among these elements
1. Dihydroxyacetone phosphate + NADH => Glycerol 3-phosphate + NAD; catalysed by Glycerol-3-phosphate dehydrogenase [NAD(+)], cytoplasmic (Gpd1)
2. CDP-DG(18:1(9Z)/20:5(5Z,8Z,11Z,14Z,17Z)) + Glycerol 3-phosphate => PGP(18:1(9Z)/20:5(5Z,8Z,11Z,14Z,17Z)) + Cytidine monophosphate; catalysed by CDP-diacylglycerol--glycerol-3-phosphate 3-phosphatidyltransferase, mitochondrial
3. Oleoyl-CoA + Glycerol 3-phosphate => Coenzyme A + LysoPA(18:1(9Z)/0:0); catalysed by Glycerol-3-phosphate acyltransferase (Gpam), glycerol-3-phosphate acyltransferase
4. LysoPA(18:1(9Z)/0:0) + Eicosapentaenoyl-CoA => Coenzyme A + PA(18:1(9Z)/20:5(5Z,8Z,11Z,14Z,17Z)); catalysed by 1-Acyl-sn-glycerol-3-phosphate acyltransferase epsilon

Proteins
Glycerol-3-phosphate dehydrogenase [NAD(+)], cytoplasmic (Gpd1, P13707); Glycerol-3-phosphate dehydrogenase [NAD(+)], cytoplasmic (Gpd1, Q5DTS5); 1-Acyl-sn-glycerol-3-phosphate acyltransferase epsilon (Agpat5, Q9D1E8); 1-acyl-sn-glycerol-3-phosphate acyltransferase epsilon (Agpat5, Q8CGN6); Phosphatidate cytidylyltransferase 2 (Cds2, Q99L43); Phosphatidate cytidylyltransferase 2 (Cds2, Q6NSU1); CDP-diacylglycerol--glycerol-3-phosphate 3-phosphatidyltransferase, mitochondrial (Pgs1, Q8BHF7); CDP-diacylglycerol--glycerol-3-phosphate 3-phosphatidyltransferase, mitochondrial (Pgs1, Q8R4R7); Phosphatidylglycerophosphatase and protein-tyrosine phosphatase 1 (Ptpmt1, Q66GT5); Phosphatidylglycerophosphatase and protein-tyrosine phosphatase 1 (Ptpmt1, Q9D622); Glycerol-3-phosphate acyltransferase; Cardiolipin synthase

Genes in the diagram
Gpam, Crls1

Metabolites
CDP-DG(18:1(9Z)/20:5(5Z,8Z,11Z,14Z,17Z)); Coenzyme A; Cytidine monophosphate; Cytidine triphosphate; Dihydroxyacetone phosphate; Eicosapentaenoyl-CoA; Glycerol 3-phosphate; Hydrogen Ion; LysoPA(18:1(9Z)/0:0); NAD; NADH; Oleoyl-CoA; PA(18:1(9Z)/20:5(5Z,8Z,11Z,14Z,17Z)); PG(16:0/16:0); PGP(18:1(9Z)/20:5(5Z,8Z,11Z,14Z,17Z)); Phosphate; Pyrophosphate; Water